One subsystem of 2576376.3 (emmamglass/Bacterial_Pathogens_GENRE_Database), a genome-scale metabolic model of Streptococcus sp. 1643: 19 reactions and 30 genes.
The model file names no subsystems; reactions are grouped by the subsystem or pathway that their identifiers have in BiGG, VMH, KEGG or MetaCyc, so a group may be only a fragment of its pathway.
The model names genes by KEGG entries, such as laca:LAC1533_1953. These are probably homologs, not this organism's own genes.

1. Protein-N(pai)-phosphohistidine:sugar N(pai)-phosphotransferase, EC 2.7.1.69
   Dulcose + Protein N-pros-phosphohistidine <=> Galactitol 1-phosphate + Protein histidine  (cytosol)
   Genes: laca:LAC1533_1953 or eav:EH197_02780 or tte:TTE0181

2. Protein-N(pai)-phosphohistidine:sugar N(pai)-phosphotransferase, EC 2.7.1.69
   beta-Lactose + Protein N-pros-phosphohistidine <=> Lactose-6-phosphate + Protein histidine  (cytosol)
   Genes: dpm:FNV33_06650 or str:Sterm_3458 or smb:smi_1037 or stv:V470_05045

3. Lactose 6-phosphate 6-phosphogalactohydrolase, EC 3.2.1.85
   H2O + Lactose-6-phosphate <=> beta-D-Glucose + 6-Phospho-D-galactose  (cytosol)
   Genes: sor:SOR_1083

4. D-Galactose 6-phosphate ketol-isomerase, EC 5.3.1.26
   6-Phospho-D-galactose <=> D-Tagatose 6-phosphate  (cytosol)
   Genes: sor:SOR_1089 or sor:SOR_1090

5. ATP:D-tagatose-6-phosphate 1-phosphotransferase, EC 2.7.1.11, 2.7.1.144, 2.7.1.56
   ATP + D-Tagatose 6-phosphate <=> ADP + H+ + D-Tagatose 1,6-biphosphate  (cytosol)
   Genes: stv:V470_05065 or stv:V470_05360

6. D-Tagatose 1,6-Bisphosphate D-Glyceraldehyde-3-Phosphate-Lyase (Glycerone-Phosphate-Forming), EC 4.1.2.40
   D-Tagatose 1,6-biphosphate <=> Glycerone-phosphate + Glyceraldehyde3-phosphate  (cytosol)
   Genes: sus:Acid_1436 or sor:SOR_1087 or strn:SNAG_0118

7. CTP:D-Tagatose 6-phosphate 1-phosphotransferase, EC 2.7.1.11
   CTP + D-Tagatose 6-phosphate <=> H+ + CDP + D-Tagatose 1,6-biphosphate  (cytosol)
   Genes: stv:V470_05360

8. ITP:D-Tagatose 6-phosphate 1-phosphotransferase, EC 2.7.1.11
   ITP + D-Tagatose 6-phosphate <=> H+ + IDP + D-Tagatose 1,6-biphosphate  (cytosol)
   Genes: stv:V470_05360

9. UTP:D-Tagatose 6-phosphate 1-phosphotransferase, EC 2.7.1.11
   UTP + D-Tagatose 6-phosphate <=> UDP + H+ + D-Tagatose 1,6-biphosphate  (cytosol)
   Genes: stv:V470_05360

10. Protein-N(Pai)-Phosphohistidine:D-Galactosamine N(Pai)-Phosphotransferase, EC 2.7.1.69
   D-Chondrosamine + Protein N-pros-phosphohistidine <=> D-Galactosamine 6-phosphate + Protein histidine  (cytosol)
   Genes: ppe:PEPE_0171

11. ATP:D-galactose 1-phosphotransferase, EC 2.7.1.6
   Galactose + ATP <=> ADP + H+ + D-Galactose 1-phosphate  (cytosol)
   Genes: std:SPPN_09515

12. UDPglucose:alpha-D-galactose-1-phosphate uridylyltransferase, EC 2.7.7.12
   D-Galactose 1-phosphate + UDP-glucose <=> UDP-galactose + Glucose-1-phosphate  (cytosol)
   Genes: vao:FA707_01720 or sor:SOR_0458

13. UDP-D-galactopyranose furanomutase, EC 5.4.99.9
   UDP-galactose <=> UDP-D-galacto-1,4-furanose  (cytosol)
   Genes: stv:V470_08065

14. 4-epimerase, EC 5.1.3.2
   UDP-glucose <=> UDP-galactose  (cytosol)
   Genes: sor:SOR_0606

15. Galactan Galactohydrolase, EC 3.2.1.145, 3.2.1.23
   H2O => beta D-Galactose  (cytosol)
   Genes: sgo:SGO_1486 or arh:AHiyo8_44430 or sor:SOR_0699 or alus:STSP2_02529 or sor:SOR_0056 or stv:V470_03170

16. Lactose galactohydrolase, EC 3.2.1.108
   beta-Lactose + H2O <=> beta D-Galactose + ALPHA-D-GLUCOSE  (cytosol)
   Genes: sgo:SGO_1486 or sor:SOR_0699 or alus:STSP2_02529 or stv:V470_03170

17. Sucrose Alpha-Glucohydrolase, EC 3.2.1.10, 3.2.1.20, 3.2.1.26
   H2O + Sucrose <=> D-Fructose + ALPHA-D-GLUCOSE  (cytosol)
   Genes: stv:V470_07510 or tur:AT726_07565 or laci:CW733_16145

18. Stachyose Fructohydrolase, EC 3.2.1.26
   Stachyose + H2O <=> Manninotriose + D-Fructose  (cytosol)
   Genes: stv:V470_07510

19. Raffinose Fructohydrolase, EC 3.2.1.26
   Melitose + H2O <=> Melibiose + D-Fructose  (cytosol)
   Genes: stv:V470_07510

Subsystem: Galactose metabolism